One subsystem of Path2Models BMID000000140246, a genome-scale metabolic model of Rhodopseudomonas palustris (strain BisA53): 34 reactions and 58 genes.
The model assigns no subsystems; reactions are grouped by the KEGG pathway of their KEGG reaction, so a group may be only a fragment of its pathway. Arrows are two-way because the pipeline did not curate directions.

reaction | equation | compartment | EC | gene rule | PMID
GDP-mannose 4,6-hydro-lyase (GDP-4-dehydro-6-deoxy-D-mannose-forming) | H2O + GDP-4-dehydro-6-deoxy-alpha-D-mannose(2-) ⇌ GDP-alpha-D-mannose | intracellular | 4.2.1.47 | RPE_4261 or MetaCyc_GHR9_4301_MONOMER | -
GTP:alpha-D-mannose-1-phosphate guanylyltransferase | H(+) + GTP + alpha-D-mannose 1-phosphate(2-) ⇌ diphosphate(3-) + GDP-alpha-D-mannose | intracellular | 2.7.7.13 | RPE_0462 or RPE_4272 | -
GDP:D-mannose-1-phosphate guanylyltransferase | H(+) + GDP-alpha-D-mannose + phosphate ⇌ H(+) + GDP(2-) + alpha-D-mannose 1-phosphate(2-) | intracellular | 2.7.7.22 | RPE_0462 or RPE_4272 or MetaCyc_GHR9_3532_MONOMER or MetaCyc_GHR9_4312_MONOMER | -
D-mannose 6-phosphate 1,6-phosphomutase | alpha-D-mannose 1-phosphate(2-) ⇌ D-mannopyranose 6-phosphate(2-) | intracellular | 5.4.2.8 | RPE_3492 or RPE_4278 | -
Protein-N(pai)-phosphohistidine:sugar N(pai)-phosphotransferase | 2 H(+) + D-mannopyranose 6-phosphate(2-) + Protein histidine ⇌ D-mannopyranose + Protein N(pi)-phospho-L-histidine | intracellular | 2.7.1.69 | RPE_0824 | -
ATP:D-mannose 6-phosphotransferase | H(+) + D-mannopyranose 6-phosphate(2-) + ADP ⇌ D-mannopyranose + ATP | intracellular | 2.7.1.1, 2.7.1.7 | RPE_0824 | -
D-mannose-6-phosphate aldose-ketose-isomerase | beta-D-fructofuranose 6-phosphate(2-) ⇌ D-mannopyranose 6-phosphate(2-) | intracellular | 5.3.1.8 | RPE_4272 or RPE_4279 or MetaCyc_GHR9_4319_MONOMER | -
GDP-D-mannose:NAD+ 6-oxidoreductase | H2O + 2 NAD(+) + GDP-alpha-D-mannose ⇌ 3 H(+) + 2 NADH(2-) + GDP-D-mannuronate | intracellular | 1.1.1.132 | MetaCyc_GHR9_1530_MONOMER | -
UDP-glucose:NAD+ 6-oxidoreductase | H2O + UDP-D-glucose(2-) + 2 NAD(+) ⇌ 3 H(+) + 2 NADH(2-) + UDP-alpha-D-glucuronate(3-) | intracellular | 1.1.1.22 | RPE_1120 or RPE_1513 or RPE_3505 or RPE_4206 or MetaCyc_GHR9_1530_MONOMER or MetaCyc_GHR9_1137_MONOMER or MetaCyc_GHR9_3540_MONOMER or MetaCyc_GHR9_4246_MONOMER | -
UDP-N-acetylmuramate:NADP+ oxidoreductase | H(+) + NADH(2-) + UDP-N-acetyl-3-O-(1-carboxylatovinyl)-alpha-D-glucosamine ⇌ UDP-N-acetyl-alpha-D-muramate + NAD(+) | intracellular | 1.1.1.158 | RPE_2110 | -
UDP-N-acetylmuramate:NADP+ oxidoreductase | H(+) + UDP-N-acetyl-3-O-(1-carboxylatovinyl)-alpha-D-glucosamine + NADPH ⇌ NADP(+) + UDP-N-acetyl-alpha-D-muramate | intracellular | 1.1.1.158 | RPE_2110 or MetaCyc_GHR9_2128_MONOMER | -
UDP-glucuronate 4-epimerase | UDP-alpha-D-galacturonate ⇌ UDP-alpha-D-glucuronate(3-) | intracellular | 5.1.3.6 | RPE_1454 | -
UTP:alpha-D-glucose-1-phosphate uridylyltransferase | H(+) + diphosphate(3-) + UDP-D-glucose(2-) ⇌ H(+) + UTP (3-) + alpha-D-glucose 1-phosphate(2-) | intracellular | 2.7.7.9 | RPE_0687 or MetaCyc_GHR9_695_MONOMER | -
alpha-D-Glucose 1-phosphate 1,6-phosphomutase | alpha-D-glucose 6-phosphate(2-) ⇌ alpha-D-glucose 1-phosphate(2-) | intracellular | 5.4.2.10, 5.4.2.2, 5.4.2.5, 5.4.2.6, 5.4.2.8 | RPE_1281 or RPE_3492 or RPE_4278 or MetaCyc_GHR9_3527_MONOMER or MetaCyc_GHR9_4318_MONOMER or MetaCyc_GHR9_1298_MONOMER | -
CTP:alpha-D-glucose-1-phosphate cytidylyltransferase | H(+) + diphosphate(3-) + CDP-D-glucose(2-) ⇌ H(+) + CTP(3-) + alpha-D-glucose 1-phosphate(2-) | intracellular | 2.7.7.33 | RPE_4253 or MetaCyc_GHR9_4293_MONOMER | -
CTP:N-acetylneuraminate cytidylyltransferase | H(+) + diphosphate(3-) + CMP-N-acetyl-beta-neuraminate ⇌ N-acetylneuraminate + CTP(3-) | intracellular | 2.7.7.43 | RPE_4239 | -
phosphoenolpyruvate:N-acetyl-D-mannosamine C-(1-carboxyvinyl)transferase (phosphate-hydrolysing, 2-carboxy-2-oxoethyl-forming) | H2O + N-acetyl-alpha-D-mannosamine + phosphoenolpyruvate ⇌ N-acetylneuraminate + phosphate | intracellular | 2.5.1.56, 4.1.3.19 | RPE_4236 | -
CTP:N-glycoloylneuraminate cytidylyltransferase | H(+) + diphosphate(3-) + CMP-N-glycoloyl-beta-neuraminate(2-) ⇌ N-glycoloylneuraminate + CTP(3-) | intracellular | 2.7.7.43 | RPE_4239 | -
ATP:alpha-D-glucose-1-phosphate adenylyltransferase | H(+) + ATP + alpha-D-glucose 1-phosphate(2-) ⇌ diphosphate(3-) + ADP-D-glucose | intracellular | 2.7.7.27 | RPE_0801 or MetaCyc_GHR9_815_MONOMER | -
UTP:N-acetyl-alpha-D-glucosamine-1-phosphate uridylyltransferase | H(+) + diphosphate(3-) + UDP-N-acetyl-alpha-D-glucosamine(2-) ⇌ H(+) + UTP (3-) + N-acetyl-alpha-D-glucosamine 1-phosphate(2-) | intracellular | 2.7.7.23 | RPE_2785 or MetaCyc_GHR9_2815_MONOMER | -
Acetyl-CoA:D-glucosamine-1-phosphate N-acetyltransferase | H(+) + CoA + N-acetyl-alpha-D-glucosamine 1-phosphate(2-) ⇌ acetyl-CoA(4-) + alpha-D-glucosamine 1-phosphate(1-) | intracellular | 2.3.1.157 | RPE_2785 or MetaCyc_GHR9_2815_MONOMER | -
D-Glucosamine 1-phosphate 1,6-phosphomutase | alpha-D-glucosamine 1-phosphate(1-) ⇌ 2-ammonio-2-deoxy-D-glucopyranose 6-phosphate(1-) | intracellular | 5.4.2.10, 5.4.2.2 | RPE_4168 or MetaCyc_GHR9_4208_MONOMER | -
L-glutamine:D-fructose-6-phosphate isomerase (deaminating) | L-glutamine zwitterion + beta-D-fructofuranose 6-phosphate(2-) ⇌ 2-ammonio-2-deoxy-D-glucopyranose 6-phosphate(1-) + L-glutamate | intracellular | 2.6.1.16 | RPE_2786 or RPE_2919 or MetaCyc_GHR9_2816_MONOMER | -
D-glucosamine-6-phosphate aminohydrolase (ketol isomerizing) | H2O + 2-ammonio-2-deoxy-D-glucopyranose 6-phosphate(1-) ⇌ NH4(+) + beta-D-fructofuranose 6-phosphate(2-) | intracellular | 3.5.99.6 | RPE_2919 or RPE_2786 | -
alpha-D-Glucose 6-phosphate ketol-isomerase | beta-D-fructofuranose 6-phosphate(2-) ⇌ alpha-D-glucose 6-phosphate(2-) | intracellular | 5.3.1.9 | RPE_3708 | -
ATP:alpha-D-glucose 6-phosphotransferase | H(+) + alpha-D-glucose 6-phosphate(2-) + ADP ⇌ ATP + alpha-D-glucose | intracellular | 2.7.1.1, 2.7.1.2 | RPE_4618 | -
Polyphosphate:D-glucose 6-phosphotransferase | an oligophosphate + alpha-D-glucose ⇌ an oligophosphate + alpha-D-glucose 6-phosphate(2-) | intracellular | 2.7.1.63 | RPE_4618 | -
UDP-glucose 4-epimerase | UDP-D-glucose(2-) ⇌ UDP-alpha-D-galactose | intracellular | 5.1.3.2 | RPE_1081 or RPE_1448 or RPE_1510 or RPE_3197 or RPE_3508 or RPE_4271 or MetaCyc_GHR9_1098_MONOMER or MetaCyc_GHR9_1465_MONOMER or MetaCyc_GHR9_4311_MONOMER | -
Phosphoenolpyruvate:UDP-N-acetyl-D-glucosamine 1-carboxyvinyl-transferase | UDP-N-acetyl-alpha-D-glucosamine(2-) + phosphoenolpyruvate ⇌ UDP-N-acetyl-3-O-(1-carboxylatovinyl)-alpha-D-glucosamine + phosphate | intracellular | 2.5.1.7 | RPE_4488 or MetaCyc_GHR9_4535_MONOMER | -
chitobiose N-acetylglucosaminohydrolase | N,N'-diacetylchitobiose + H2O ⇌ 2 N-acetyl-D-glucosamine | intracellular | 3.2.1.52 | RPE_2693 or MetaCyc_GHR9_2719_MONOMER | -
CDPglucose 4,6-hydro-lyase | CDP-4-dehydro-6-deoxy-D-glucose(2-) + H2O ⇌ CDP-D-glucose(2-) | intracellular | 4.2.1.45 | RPE_4254 or MetaCyc_GHR9_4294_MONOMER | -
phosphoenolpyruvate:N-acetyl-D-mannosamine-6-phosphate C-(1-carboxyvinyl)transferase (phosphate-hydrolysing, 2-carboxy-2-oxoethyl-forming) | N-acetyl-D-mannosamine-6-phosphate + H2O + phosphoenolpyruvate ⇌ N-acetylneuraminate-9-phosphate + phosphate | intracellular | 2.5.1.56, 2.5.1.57 | RPE_4236 | -
N-acetylmuramate 6-phosphate hydro-lyase (N-acetyl-D-glucosamine 6-phosphate forming) | (R)-lactate + N-acetyl-D-glucosamine 6-phosphate ⇌ N-acetyl-beta-muramate 6-phosphate + H2O | intracellular | 4.2.1.126 | - | -
UDP-N-acetyl-D-glucosamine 2-epimerase | H2O + UDP-N-acetyl-alpha-D-glucosamine(2-) ⇌ H(+) + UDP + N-acetyl-alpha-D-mannosamine | intracellular | 3.2.1.-, 3.2.1.183, 5.1.3.14 | - | -

Genes: RPE_3708, RPE_1281, RPE_3492, RPE_4278, MetaCyc_GHR9_3527_MONOMER, MetaCyc_GHR9_4318_MONOMER, MetaCyc_GHR9_1298_MONOMER, RPE_4618, RPE_0687, MetaCyc_GHR9_695_MONOMER, RPE_1120, RPE_1513, RPE_3505, RPE_4206, MetaCyc_GHR9_1530_MONOMER, MetaCyc_GHR9_1137_MONOMER, MetaCyc_GHR9_3540_MONOMER, MetaCyc_GHR9_4246_MONOMER, RPE_0824, RPE_4272, RPE_4279, MetaCyc_GHR9_4319_MONOMER, RPE_4261, MetaCyc_GHR9_4301_MONOMER, RPE_0462, RPE_1081, RPE_1448, RPE_1510, RPE_3197, RPE_3508, RPE_4271, MetaCyc_GHR9_1098_MONOMER, MetaCyc_GHR9_1465_MONOMER, MetaCyc_GHR9_4311_MONOMER, RPE_2786, RPE_2919, MetaCyc_GHR9_2816_MONOMER, RPE_4253, MetaCyc_GHR9_4293_MONOMER, RPE_1454, RPE_0801, MetaCyc_GHR9_815_MONOMER, RPE_2785, MetaCyc_GHR9_2815_MONOMER, RPE_4239, RPE_4168, MetaCyc_GHR9_4208_MONOMER, RPE_4488, MetaCyc_GHR9_4535_MONOMER, RPE_2110, MetaCyc_GHR9_2128_MONOMER, RPE_4236, RPE_2693, MetaCyc_GHR9_2719_MONOMER, RPE_4254, MetaCyc_GHR9_4294_MONOMER, MetaCyc_GHR9_3532_MONOMER, MetaCyc_GHR9_4312_MONOMER

Subsystem: Amino sugar and nucleotide sugar metabolism